Sulfur cycle - Candidatus Desulfovibrio trichonymphae
KEGG pathway dtr01320
Organism: Candidatus Desulfovibrio trichonymphae (Prokaryotes > Bacteria > Thermodesulfobacteriota > Desulfovibrio)
The steps and any description are KEGG's general ones. This genome's genes are matched to them by orthology.
Class: Pathway map

[Dissimilatory sulfate reduction, sulfate => H2S (module M00596, complete in this genome)]
(1) Sulfate => Adenylyl sulfate. ATP + Sulfate <=> Diphosphate + Adenylyl sulfate (R00529, EC 2.7.7.4). Catalysed by sulfate adenylyltransferase: sat (RSDT_0697).
(2) Adenylyl sulfate => Sulfite. AMP + Sulfite + FAD <=> Adenylyl sulfate + FADH2 (R08553, EC 1.8.99.2). Catalysed by adenylylsulfate reductase, subunit A: aprA (RSDT_0365); adenylylsulfate reductase, subunit B: aprB (RSDT_0366).
(3) Sulfite => Protein-trisulfide. Protein-trisulfide + NAD+ + 3 H2O <=> Protein dithiol + Sulfite + NADH + H+ (R00861, EC 1.8.1.22). Catalysed by dissimilatory sulfite reductase alpha subunit: dsrA (RSDT_0580); dissimilatory sulfite reductase beta subunit: dsrB (RSDT_0579).
(4) Protein-trisulfide => Hydrogen sulfide. Hydrogen sulfide + Protein dithiol + 2 p-Benzoquinone <=> Protein-trisulfide + 2 Hydroquinone (R13227, EC 1.8.5.10). Catalysed by [DsrC]-trisulfide reductase subunit M: dsrM (RSDT_0779); [DsrC]-trisulfide reductase subunit K: dsrK (RSDT_0780); [DsrC]-trisulfide reductase subunit J: dsrJ (RSDT_0781); [DsrC]-trisulfide reductase subunit O: dsrO (RSDT_0782); [DsrC]-trisulfide reductase subunit P: dsrP (RSDT_0783).

[Further reactions]
- Hydrogen sulfide => L-Cysteine. O-Acetyl-L-serine + Hydrogen sulfide <=> L-Cysteine + Acetate (R00897, EC 2.5.1.47). Catalysed by cysteine synthase: cysK (RSDT_0259).

[Modules complete in this genome]
- Cysteine biosynthesis, serine => cysteine (M00021)
- Dissimilatory sulfate reduction, sulfate => H2S (M00596)
